Phosphotransferase system (PTS) - Legionella pneumophila subsp. pneumophila Philadelphia 1 (serogroup 1)
KEGG pathway lpn02060
Organism: Legionella pneumophila subsp. pneumophila Philadelphia 1 (serogroup 1) (Prokaryotes > Bacteria > other Gammaproteobacteria > Legionella)
Derived from the reference map by orthology, which does not show that the pathway is active here.
Class: Environmental Information Processing > Membrane transport

[Interactions and regulation (reference wiring, genes placed by orthology)]
  ptsP activates ptsH by phosphorylation.

[Genes]
  ptsP (lpg2871): phosphoenolpyruvate protein phosphotransferase PtsP [K08484; EC 2.7.3.9]
  ptsH (lpg0475): sugar transport PTS system phosphocarrier HPr protein [K08485]
